Generated by homology with MetaCyc database (JunGeng/Microbiota-D3): stachyose degradation
Organism: Streptococcus mutans UA159
4 reactions and 5 genes.

reaction | equation | compartment | EC | gene rule | PMID
GLUC1PURIDYLTRANS-RXN: UTP-glucose-1-phosphate uridylyltransferase;UTP--glucose-1-phosphate uridylyltransferase;UDP-glucose pyrophosphorylase;UTPmdashglucose-1-phosphate uridylyltransferase;UTP:glucose-1-phosphate uridylyltransferase;UDP-galactose/glucose pyrophosphorylase;UDP-D-glucose pyrophosphorylase | alpha-D-glucopyranose 1-phosphate + H+ + UTP ⇌ UDP-alpha-D-glucose + diphosphate | system | 2.7.7.64, 2.7.7.9 | NP_720776.1 | 16829585
UDPGLUCEPIM-RXN: UDP-glucose 4-epimerase;UDP-galactose 4-epimerase;UDP-D-glucose/UDP-D-galactose 4-epimerase;UDP-glucose-4-epimerase | UDP-alpha-D-glucose ⇌ UDP-alpha-D-galactose | system | 5.1.3.2 | NP_721296.1 or NP_722356.1 | -
RXN-11502: raffinose alpha-galactosidase;raffinose galactohydrolase | raffinose + H2O → alpha-D-galactopyranose + sucrose | system | - | NP_721286.1 | 16662141
GALACTOKIN-RXN: galactokinase | alpha-D-galactopyranose + ATP ⇌ ADP + alpha-D-galactose 1-phosphate + H+ | system | 2.7.1.6 | NP_721294.1 | -

Genes: NP_720776.1, NP_721294.1, NP_721286.1, NP_721296.1, NP_722356.1